Pathway: Mycolic acid biosynthesis - Yersinia hibernica LC20
KEGG pathway yel00074
Organism: Yersinia hibernica LC20 (Prokaryotes > Bacteria > Enterobacteria > Yersinia)
Projected from a reference pathway through KEGG orthologs, so not all of it need apply to this organism.
Only part of this genome's gene assignments is listed here.
Class: Metabolism > Lipid metabolism

[Reactions]
  Malonyl-CoA + Acyl-carrier protein => Malonyl-[acyl-carrier protein]. Malonyl-CoA + Acyl-carrier protein <=> CoA + Malonyl-[acyl-carrier protein] (R01626, EC 2.3.1.39). Catalysed by [acyl-carrier-protein] S-malonyltransferase: fabD (LC20_03347).
  Apo-[acyl-carrier protein] => Acyl-carrier protein. CoA + Apo-[acyl-carrier protein] <=> Adenosine 3',5'-bisphosphate + Acyl-carrier protein (R01625, EC 2.7.8.7). Catalysed by holo-[acyl-carrier protein] synthase: acpS (LC20_04147); enterobactin synthetase component D / holo-[acyl-carrier protein] synthase: LC20_02079.
